One subsystem of EMBL GEMs Intestinibacter bartlettii DSM 16795, a genome-scale metabolic model of Intestinibacter bartlettii DSM 16795: 14 reactions and 14 genes.
The model file names no subsystems; reactions are grouped by the subsystem or pathway that their identifiers have in BiGG, VMH, KEGG or MetaCyc, so a group may be only a fragment of its pathway.

1. N-Formyl-L-glutamate amidohydrolase, EC 3.5.1.68
   H2O + N-Formyl-L-glutamate => Formate + L-Glutamate + 2 H+  (cytosol)

2. Histidinol-phosphate transaminase, EC 2.6.1.9
   L-Glutamate + 3-(Imidazol-4-yl)-2-oxopropyl phosphate => 2-Oxoglutarate + L-Histidinol phosphate  (cytosol)
   Genes: hisC [WP_007286734_1] or NQ514_RS06920 [WP_007287221_1]

3. Histidinol-phosphatase, EC 3.1.3.15
   H2O + L-Histidinol phosphate => L-Histidinol + Phosphate  (cytosol)
   Genes: NQ514_RS03040 [WP_007285415_1] or hisJ [WP_007286352_1] or hisB [WP_007286735_1]

4. Histidinol dehydrogenase, EC 1.1.1.23
   H2O + L-Histidinol + 2 NAD+ => 3 H+ + L-Histidine + 2 NADH  (cytosol)
   Genes: hisD [WP_007286778_1]

5. Histidase r, EC 4.3.1.3
   L-Histidine => Ammonium + Urocanate  (cytosol)
   Genes: hutH [WP_007285904_1]

6. Urocanase, EC 4.2.1.49
   H2O + Urocanate => 4-Imidazolone-5-propanoate  (cytosol)
   Genes: hutU [WP_007285903_1]

7. Imidazolonepropionase, EC 3.5.2.7
   H2O + 4-Imidazolone-5-propanoate => H+ + N-Formimidoyl-L-glutamate  (cytosol)
   Genes: hutI [WP_039905479_1]

8. Phosphoribosylpyrophosphate synthetase, EC 2.7.6.1
   ATP + Alpha-D-Ribose 5-phosphate <=> AMP + H+ + 5-Phospho-alpha-D-ribose 1-diphosphate  (cytosol)

9. ATP phosphoribosyltransferase, EC 2.4.2.17
   ATP + 5-Phospho-alpha-D-ribose 1-diphosphate => Diphosphate + 1-(5-Phosphoribosyl)-ATP  (cytosol)
   Genes: hisG [WP_039905984_1]

10. Phosphoribosyl-ATP pyrophosphatase, EC 3.6.1.31
   H2O + 1-(5-Phosphoribosyl)-ATP => H+ + Diphosphate + 1-(5-Phosphoribosyl)-AMP  (cytosol)
   Genes: WP_007286739.1

11. Phosphoribosyl-AMP cyclohydrolase, EC 3.5.4.19
   H2O + 1-(5-Phosphoribosyl)-AMP => 1-(5-Phosphoribosyl)-5-[(5-phosphoribosylamino)methylideneamino]imidazole-4-carboxamide  (cytosol)
   Genes: WP_007286739.1

12. 1-(5-phosphoribosyl)-5-[(5-phosphoribosylamino)methylideneamino)imidazole-4-carboxamide isomerase, EC 5.3.1.16
   1-(5-Phosphoribosyl)-5-[(5-phosphoribosylamino)methylideneamino]imidazole-4-carboxamide <=> 5-[(5-phospho-1-deoxyribulos-1-ylamino)methylideneamino]-1-(5-phosphoribosyl)imidazole-4-carboxamide  (cytosol)
   Genes: hisA [WP_007286737_1]

13. Imidazole-glycerol-3-phosphate synthase, EC 4.1.3.-
   L-Glutamine + 5-[(5-phospho-1-deoxyribulos-1-ylamino)methylideneamino]-1-(5-phosphoribosyl)imidazole-4-carboxamide => 5-Amino-1-(5-Phospho-D-ribosyl)imidazole-4-carboxamide + D-erythro-1-(Imidazol-4-yl)glycerol 3-phosphate + L-Glutamate + H+  (cytosol)
   Genes: hisH [WP_007286736_1] and hisF [WP_007286738_1]

14. Imidazoleglycerol-phosphate dehydratase, EC 4.2.1.19
   D-erythro-1-(Imidazol-4-yl)glycerol 3-phosphate => H2O + 3-(Imidazol-4-yl)-2-oxopropyl phosphate  (cytosol)
   Genes: hisB [WP_007286735_1]

Genes: hisG, hutH, hisD, NQ514_RS03040, hisJ, hisB, hisC, NQ514_RS06920, hisH, hisF, hutI, WP_007286739.1, hisA, hutU

Subsystem: Histidine metabolism